One subsystem of Sutterella_wadsworthensis_2_1_59BFAA_SEED_model (LuisSoares/MMinte), a genome-scale metabolic model of Sutterella wadsworthensis: 5 reactions and 10 genes.
The model file names no subsystems; reactions are grouped by the subsystem or pathway that their identifiers have in BiGG, VMH, KEGG or MetaCyc, so a group may be only a fragment of its pathway.

1. L cysteinylglycine dipeptidase, EC 3.4.11.1, 3.4.11.2, 3.4.11.23
   H2O + Cys-Gly <=> Glycine + L-Cysteine  (cytosol_0)
   Genes: fig|742823.3.peg.1118 or fig|742823.3.peg.1773 or fig|742823.3.peg.2295 or (fig|742823.3.peg.1962 or fig|742823.3.peg.1194 or fig|742823.3.peg.1606) or (fig|742823.3.peg.1962 or fig|742823.3.peg.1194 or fig|742823.3.peg.1606)

2. trypanothione:hydroperoxide oxidoreductase, EC 1.11.1.15
   TSH + ROOH <=> H2O + TSST + ROH  (cytosol_0)
   Genes: RefSeq.742823.3.ADMG01000017.CDS.40643.41206.fwd

3. 5 oxo L proline amidohydrolase ATP hydrolysing, EC 3.5.2.9
   2 H2O + ATP + 5-Oxoproline => ADP + Phosphate + L-Glutamate + H+  (cytosol_0)
   Genes: fig|742823.3.peg.1868 or RefSeq.742823.3.ADMG01000041.CDS.1008.1967.fwd

4. glutathione gamma glutamylaminopeptidase, EC 2.3.2.2, 3.4.19.13
   Cys-Gly + L-Glutamate => H2O + GSH  (cytosol_0)
   Genes: unknown gene

5. Thiosulfate:thiol sulfurtransferase, EC 2.8.1.3
   2 GSH + H2S2O3 <=> H+ + Sulfite + Oxidized glutathione + H2S  (cytosol_0)
   Genes: RefSeq.742823.3.ADMG01000013.CDS.27440.28651.rev

Subsystem: Glutathione metabolism